One subsystem of Path2Models BMID000000140666, a genome-scale metabolic model of Kribbella flavida (strain DSM 17836 / JCM 10339 / NBRC 14399): 24 reactions and 34 genes.
The model assigns no subsystems; reactions are grouped by the KEGG pathway of their KEGG reaction, so a group may be only a fragment of its pathway. Arrows are two-way because the pipeline did not curate directions.

reaction | equation | compartment | EC | gene rule | PMID
R03898 | H2O + citraconate(2-) <-> D-erythro-3-methylmalate(2-) | intracellular | 4.2.1.35 | Kfla_4858 or Kfla_4859 | -
(2R,3S)-3-methylmalate:NAD+ oxidoreductase | NADH(2-) + CO(2) + 2-oxobutanoate <-> D-erythro-3-methylmalate(2-) + NAD(+) | intracellular | 1.1.1.85, 1.1.1.n5 | Kfla_4881 | -
3-Isopropylmalate:NAD+ oxidoreductase | H(+) + NADH(2-) + (2S)-2-isopropyl-3-oxosuccinate(2-) <-> NAD(+) + (2R,3S)-3-isopropylmalate(2-) | intracellular | 1.1.1.85 | Kfla_4881 or MetaCyc_GI0F_4924_MONOMER | -
3-Isopropylmalate hydro-lyase | (2R,3S)-3-isopropylmalate(2-) <-> 2-isopropylmaleate(2-) + H2O | intracellular | 4.2.1.33 | Kfla_4858 or Kfla_4859 or MetaCyc_GI0F_4899_MONOMER or MetaCyc_GI0F_4900_MONOMER | -
2-Isopropylmalate hydro-lyase | (2S)-2-isopropylmalate(2-) <-> 2-isopropylmaleate(2-) + H2O | intracellular | 4.2.1.33 | Kfla_4858 or Kfla_4859 or MetaCyc_GI0F_4899_MONOMER or MetaCyc_GI0F_4900_MONOMER | -
L-leucine:NAD+ oxidoreductase (deaminating) | H(+) + NADH(2-) + NH4(+) + 4-methyl-2-oxopentanoate <-> L-leucine zwitterion + H2O + NAD(+) | intracellular | 1.4.1.9 | Kfla_3351 or Kfla_4880 | -
L-Leucine:2-oxoglutarate aminotransferase | 4-methyl-2-oxopentanoate + L-glutamate <-> L-leucine zwitterion + 2-oxoglutarate | intracellular | 2.6.1.42, 2.6.1.6, 2.6.1.67 | Kfla_3351 or Kfla_4880 or MetaCyc_GI0F_4923_MONOMER or MetaCyc_GI0F_5330_MONOMER | -
L-Valine:2-oxoglutarate aminotransferase | 3-methyl-2-oxobutanoate + L-glutamate <-> L-valine zwitterion + 2-oxoglutarate | intracellular | 2.6.1.42, 2.6.1.6 | Kfla_3351 or Kfla_4880 or MetaCyc_GI0F_4923_MONOMER or MetaCyc_GI0F_5330_MONOMER | -
L-Isoleucine:2-oxoglutarate aminotransferase | 2-oxoglutarate + L-isoleucine zwitterion <-> (S)-3-methyl-2-oxovalerate + L-glutamate | intracellular | 2.6.1.42, 2.6.1.67 | Kfla_3351 or Kfla_4880 or MetaCyc_GI0F_4923_MONOMER or MetaCyc_GI0F_5330_MONOMER | -
(R)-2,3-Dihydroxy-3-methylpentanoate hydro-lyase | H2O + (S)-3-methyl-2-oxovalerate <-> (2R,3R)-2,3-dihydroxy-3-methylpentanoate | intracellular | 4.2.1.9 | Kfla_2915 or Kfla_4530 or Kfla_4889 or Kfla_6631 or MetaCyc_GI0F_2943_MONOMER or MetaCyc_GI0F_4568_MONOMER or MetaCyc_GI0F_4932_MONOMER or MetaCyc_GI0F_6694_MONOMER | -
(R)-2,3-Dihydroxy-3-methylpentanoate:NADP+ oxidoreductase (isomerizing) | H(+) + (R)-3-hydroxy-3-methyl-2-oxopentanoate + NADPH <-> (2R,3R)-2,3-dihydroxy-3-methylpentanoate + NADP(+) | intracellular | 1.1.1.86 | Kfla_4886 | -
(R)-2,3-Dihydroxy-3-methylbutanoate:NADP+ oxidoreductase (isomerizing) | H(+) + 3-hydroxy-3-methyl-2-oxobutanoate + NADPH <-> NADP(+) + 2,3-dihydroxy-3-methylbutanoate | intracellular | 1.1.1.86 | Kfla_4886 | -
2,3-Dihydroxy-3-methylbutanoate hydro-lyase | 2,3-dihydroxy-3-methylbutanoate <-> H2O + 3-methyl-2-oxobutanoate | intracellular | 4.2.1.9 | Kfla_2915 or Kfla_4530 or Kfla_4889 or Kfla_6631 or MetaCyc_GI0F_2943_MONOMER or MetaCyc_GI0F_4568_MONOMER or MetaCyc_GI0F_4932_MONOMER or MetaCyc_GI0F_6694_MONOMER | -
acetyl-CoA:3-methyl-2-oxobutanoate C-acetyltransferase (thioester-hydrolysing, carboxymethyl-forming) | H2O + acetyl-CoA(4-) + 3-methyl-2-oxobutanoate <-> H(+) + CoA + (2S)-2-isopropylmalate(2-) | intracellular | 2.3.3.13, 4.1.3.12 | Kfla_2434 or Kfla_4878 or MetaCyc_GI0F_4921_MONOMER or MetaCyc_GI0F_2458_MONOMER | -
L-Valine:pyruvate aminotransferase | 3-methyl-2-oxobutanoate + L-alanine zwitterion <-> L-valine zwitterion + pyruvate | intracellular | 2.6.1.66 | Kfla_3351 or Kfla_4880 | -
pyruvate:2-oxobutanoate acetaldehydetransferase (decarboxylating) | H(+) + 2-oxobutanoate + pyruvate <-> (S)-2-hydroxy-2-ethyl-3-oxobutanoate + CO(2) | intracellular | 2.2.1.6, 4.1.3.18 | Kfla_2141 or Kfla_4887 or Kfla_4888 or MetaCyc_GI0F_4930_MONOMER | -
(S)-2-Aceto-2-hydroxybutanoate:NADP+ oxidoreductase (isomerizing) | (S)-2-hydroxy-2-ethyl-3-oxobutanoate <-> (R)-3-hydroxy-3-methyl-2-oxopentanoate | intracellular | 1.1.1.86, 5.4.99.3 | Kfla_4886 | -
pyruvate:pyruvate acetaldehydetransferase (decarboxylating) | H(+) + 2 pyruvate <-> CO(2) + 2-acetyllactate | intracellular | 2.2.1.6, 4.1.3.18 | Kfla_2141 or Kfla_4887 or Kfla_4888 or MetaCyc_GI0F_4930_MONOMER | -
2-Acetolactate methylmutase | 3-hydroxy-3-methyl-2-oxobutanoate <-> 2-acetyllactate | intracellular | 1.1.1.86, 5.4.99.3 | Kfla_4886 | -
R01652 | H(+) + (2S)-2-isopropyl-3-oxosuccinate(2-) <-> CO(2) + 4-methyl-2-oxopentanoate | intracellular | 1.1.1.85 | Kfla_4881 | -
L-Valine:NAD+ oxidoreductase(deaminating) | H(+) + NADH(2-) + NH4(+) + 3-methyl-2-oxobutanoate <-> L-valine zwitterion + H2O + NAD(+) | intracellular | 1.4.1.23, 1.4.1.9 | Kfla_3351 or Kfla_4880 | -
L-Isoleucine:NAD+ oxidoreductase(deaminating) | H2O + L-isoleucine zwitterion + NAD(+) <-> H(+) + NADH(2-) + NH4(+) + (S)-3-methyl-2-oxovalerate | intracellular | 1.4.1.9 | Kfla_3351 or Kfla_4880 | -
L-threonine ammonia-lyase (2-oxobutanoate-forming) | NH4(+) + 2-oxobutanoate <-> L-threonine zwitterion | intracellular | 4.3.1.19 | Kfla_0271 or Kfla_0632 or Kfla_3519 or Kfla_5627 or Kfla_5822 or MetaCyc_GI0F_275_MONOMER or MetaCyc_GI0F_5676_MONOMER | -
(R)-2-Methylmalate hydro-lyase | H2O + citraconate(2-) <-> D-citramalate(2-) | intracellular | 4.2.1.35 | Kfla_4858 or Kfla_4859 | -

Subsystem: Valine, leucine and isoleucine biosynthesis